One subsystem of Model Exported from COBRA Toolbox (sybirg/S12_gem), a genome-scale metabolic model of an organism or community that the file does not name: 4 reactions and 4 genes.

- CPD-17927 + CPD-17931 -> a nascent peptidoglycan with D,D cross-links (meso-diaminopimelate containing) + D-alanine in the unknownCompartment1. peptidoglycan DD-transpeptidase, encoded by RPPX_RS11085 or RPPX_RS13600.
- CPD-17927 + H2O -> CPD-17926 + D-alanine in the unknownCompartment1. D-alanyl-D-alanine carboxypeptidase;peptidoglycan DD-carboxypeptidase, encoded by RPPX_RS11085 or RPPX_RS12720 or RPPX_RS13600.
- CPD-17926 + glycine -> a nascent peptidoglycan with (L-alanyl-gamma-D-glutamyl-meso-2,6-diaminopimeloyl-glycine) tetrapeptide + D-alanine in the unknownCompartment1. murein transpeptidase, encoded by RPPX_RS18820.
- CPD-17926 + H2O -> a nascent peptidoglycan with (L-alanyl-gamma-D-glutamyl-meso-2,6-diaminopimelate) tripeptide + D-alanine in the unknownCompartment1. L,D carboxypeptidase;L,D-carboxypeptidase;L, D carboxypeptidase, encoded by RPPX_RS18820.

Subsystem: peptidoglycan maturation (meso-diaminopimelate containing)